Cardiolipin Biosynthesis CL(13:0/14:0/a-15:0/i-24:0) (SMP0225694)

Organism: Homo sapiens
Category: Metabolite Pathway / Metabolic

Summary:
Cardiolipin (CL) is an important component of the inner mitochondrial membrane where it constitutes about 20% of the total lipid composition. It is essential for the optimal function of numerous enzymes that are involved in mitochondrial energy metabolism (Wikipedia). Cardiolipin biosynthesis occurs mainly in the mitochondria, but there also exists an alternative synthesis route for CDP-diacylglycerol that takes place in the endoplasmic reticulum. This second route may supplement this pathway. All membrane-localized enzymes are coloured dark green in the image. First, dihydroxyacetone phosphate (or glycerone phosphate) from glycolysis is used by the cytosolic enzyme glycerol-3-phosphate dehydrogenase [NAD(+)] to synthesize sn-glycerol 3-phosphate. Second, the mitochondrial outer membrane enzyme glycerol-3-phosphate acyltransferase esterifies an acyl-group to the sn-1 position of sn-glycerol 3-phosphate to form 1-acyl-sn-glycerol 3-phosphate (lysophosphatidic acid or LPA). Third, the enzyme 1-acyl-sn-glycerol-3-phosphate acyltransferase converts LPA into phosphatidic acid (PA or 1,2-diacyl-sn-glycerol 3-phosphate) by esterifying an acyl-group to the sn-2 position of the glycerol backbone. PA is then transferred to the inner mitochondrial membrane to continue cardiolipin synthesis. Fourth, magnesium-dependent phosphatidate cytidylyltransferase catalyzes the conversion of PA into CDP-diacylglycerol. Fifth, CDP-diacylglycerol--glycerol-3-phosphate 3-phosphatidyltransferase synthesizes phosphatidylglycerophosphate (PGP). Sixth, phosphatidylglycerophosphatase and protein-tyrosine phosphatase dephosphorylates PGP to form phosphatidylglycerol (PG). Last, cardiolipin synthase catalyzes the synthesis of cardiolipin by transferring a phosphatidyl group from a second CDP-diacylglycerol to PG. It requires a divalent metal cation cofactor.

Proteins:
Glycerol-3-phosphate dehydrogenase [NAD(+)], cytoplasmic (GPD1, P21695); 1-Acyl-sn-glycerol-3-phosphate acyltransferase epsilon (AGPAT5, Q9NUQ2); Phosphatidate cytidylyltransferase 2 (CDS2, O95674); CDP-diacylglycerol--glycerol-3-phosphate 3-phosphatidyltransferase, mitochondrial (PGS1, Q32NB8); Phosphatidylglycerophosphatase and protein-tyrosine phosphatase 1 (PTPMT1, Q8WUK0); Cardiolipin synthase (CRLS1, Q9UJA2); Glycerol-3-phosphate acyltransferase

Genes in the diagram:
GPAM

Metabolites:
CDP-DG(a-15:0/i-24:0); Coenzyme A; Cytidine monophosphate; Cytidine triphosphate; Dihydroxyacetone phosphate; Glycerol 3-phosphate; Hydrogen Ion; NAD; NADH; PG(16:0/16:0); Phosphate; Pyrophosphate; Tetradecanoyl-CoA ; Tridecanoyl-CoA; Water

Reactions among these elements:
1. Dihydroxyacetone phosphate + NADH => Glycerol 3-phosphate + NAD; enzyme: Glycerol-3-phosphate dehydrogenase [NAD(+)], cytoplasmic (GPD1)

References:
PMID 16678169, PMID 21173190, PMID 22409430, PMID 18238778, PMID 16460752, PMID 24549054, PMID 7772607, PMID 14702039, PMID 17974005